One subsystem of Bacillota_E_sp_3 (MetabioinfomicsLab/Sanguineti_2025_code), a genome-scale metabolic model of an organism or community that the file does not name: 4 reactions and 2 genes.

reaction | equation | compartment | EC | gene rule | PMID
ATP phosphohydrolase (protein-secreting) | H2O + ATP → ADP + Phosphate + H+ | cytosol | 3.6.3.3 | mca_mca_bin_173119_contig_53402_1796_51 or mca_mca_bin_173119_contig_95932_2200_1274 | -
Teichoic acid (unsubstituted) export | Prenol-45n teichoic acid + Peptidoglycan polymer (n-1 subunits) ⇌ H+ + Undecaprenylphosphate + glycerol teichoic acid (n=45), linked, unsubstituted | cytosol | 3.6.3.40, 7.5.2.4 | mca_mca_bin_173119_contig_95932_2200_1274 | -
Teichoic acid (glucose substituted) export | Peptidoglycan polymer (n-1 subunits) + Prenol-45n teichoic acid-glucose substituted ⇌ H+ + Undecaprenylphosphate + glycerol teichoic acid (n=45), linked, glucose substituted | cytosol | 3.6.3.40, 7.5.2.4 | mca_mca_bin_173119_contig_95932_2200_1274 | -
Teichoic acid (D-alanine substituted) export | Peptidoglycan polymer (n-1 subunits) + Prenol-45n teichoic acid-alanine substituted ⇌ H+ + Undecaprenylphosphate + glycerol teichoic acid (n=45), linked, D-ala substituted | cytosol | 3.6.3.40, 7.5.2.4 | mca_mca_bin_173119_contig_95932_2200_1274 | -

Subsystem: poly(ribitol phosphate) wall teichoic acid biosynthesis I (B. subtilis)